Path2Models BMID000000140531: Limonene and pinene degradation
Organism: Escherichia coli O127:H6 (strain E2348/69 / EPEC)
2 reactions and 2 genes.
The model assigns no subsystems; reactions are grouped by the KEGG pathway of their KEGG reaction, so a group may be only a fragment of its pathway. Arrows are two-way because the pipeline did not curate directions.

- 3-Hydroxy-2,6-dimethyl-5-methylene-heptanoyl-CoA ⇌ trans-2-Methyl-5-isopropylhexa-2,5-dienoyl-CoA + H2O in the intracellular. trans-2-Methyl-5-isopropylhexa-2,5-dienoyl-CoA hydro-lyase (EC 4.2.1.17), encoded by E2348C_2480 or E2348C_4158.
- 3-Hydroxy-2,6-dimethyl-5-methylene-heptanoyl-CoA ⇌ cis-2-Methyl-5-isopropylhexa-2,5-dienoyl-CoA + H2O in the intracellular. cis-2-Methyl-5-isopropylhexa-2,5-dienoyl-CoA hydro-lyase (EC 4.2.1.17), encoded by E2348C_2480 or E2348C_4158.